One subsystem of Gut microbiome atlas model msp_0774, a genome-scale metabolic model of Prevotella sp. CAG:1058 (metagenomic species pangenome msp_0774): 10 reactions.
The model file names no subsystems; reactions are grouped by the subsystem or pathway that their identifiers have in BiGG, VMH, KEGG or MetaCyc, so a group may be only a fragment of its pathway.

1. Glycerol:NAD+ oxidoreductase, EC 1.1.1.1, 1.1.1.2, 1.1.1.21, 1.1.1.72
   NADH + H+ + D-Glyceraldehyde -> NAD + Glycerol  (cytosol)

2. ATP:glycerol 3-phosphotransferase, EC 2.7.1.30
   ATP + Glycerol -> ADP + Glycerol-3-phosphate  (cytosol)

3. acyl-CoA:sn-glycerol-3-phosphate 1-O-acyltransferase, EC 2.3.1.15
   Glycerol-3-phosphate + Acyl-CoA -> CoA + 1-Acyl-sn-glycerol 3-phosphate  (cytosol)

4. 1-acylglycerol-3-phosphate O-acyltransferase, EC 2.3.1.51
   1-Acyl-sn-glycerol 3-phosphate + Acyl-CoA -> CoA + 1,2-diacyl-sn-glycerol 3-phosphate  (cytosol)

5. 1,2-Diacyl-sn-glycerol 3-phosphate phosphohydrolase, EC 3.1.3.4
   H2O + 1,2-diacyl-sn-glycerol 3-phosphate -> Phosphate + H+ + 1,2-Diacyl-sn-glycerol  (cytosol)

6. ATP:1,2-diacylglycerol 3-phosphotransferase, EC 2.7.1.107
   ATP + 1,2-Diacyl-sn-glycerol -> ADP + 1,2-diacyl-sn-glycerol 3-phosphate  (cytosol)

7. 1,2-Diacyl-sn-glycerol acylhydrolase, EC 3.1.1.3, 3.1.1.79
   H2O + 1,2-Diacyl-sn-glycerol -> Carboxylic acid + H+ + Glyceride  (cytosol)

8. Phosphatidylglycerol:membrane-derived-oligosaccharide-D-glucose, EC 2.7.8.20
   Phosphatidylglycerol + Diglucosyl-diacylglycerol <-> 1,2-Diacyl-sn-glycerol + Glycerophosphoglycoglycerolipid  (cytosol)

9. Glycerol:NADP+ oxidoreductase, EC 1.1.1.1, 1.1.1.2, 1.1.1.21, 1.1.1.72
   NADPH + H+ + D-Glyceraldehyde -> NADP + Glycerol  (cytosol)

10. Digalactosyl-diacylglycerol galactohydrolase, EC 3.2.1.22
   H2O + DGDG -> Galactose + MGDG  (cytosol)

Subsystem: Glycerolipid metabolism